ccme_p (ZOROLOLO/Chroococcidiopsis_GEM): D-arabinose degradation I
Organism: an organism or community that the file does not name
3 reactions and 3 genes.

- H2O + NAD + Glycolaldehyde <-> 2 H+ + NADH + Glycolate in the cytosol. glycolaldehyde:NAD+ oxidoreductase (EC 1.2.1.21), encoded by NZ_CP083761_1_3811 or NZ_CP083761_1_3982.
- H2O + NAD + L-Lactaldehyde -> 2 H+ + NADH + L-Lactate in the cytosol. (S)-lactaldehyde:NAD+ oxidoreductase (EC 1.2.1.22), encoded by NZ_CP083761_1_3811 or NZ_CP083761_1_3982.
- ATP + L-Fuculose -> H+ + ADP + L-Fuculose1-phosphate in the cytosol. ATP:L-fuculose 1-phosphotransferase (EC 2.7.1.51), encoded by NZ_CP083761_1_5222.

Genes: NZ_CP083761_1_3811, NZ_CP083761_1_3982, NZ_CP083761_1_5222